One subsystem of Test_Vnatri (27410/group-assignment-2021-Group-69420-lycopene-production-in-S.cerevisiae), a genome-scale metabolic model of an organism or community that the file does not name: 13 reactions and 19 genes.
The model file names no subsystems; reactions are grouped by the subsystem or pathway that their identifiers have in BiGG, VMH, KEGG or MetaCyc, so a group may be only a fragment of its pathway.

1. Aspartate kinase, EC 2.7.2.4
   L-Aspartate + ATP <-> 4-Phospho-L-aspartate + ADP  (cytosol)
   Genes: WP_014231961.1 or WP_020333960.1 or WP_020334525.1 or WP_020334621.1 or WP_020335910.1

2. Aspartate-semialdehyde dehydrogenase, EC 1.2.1.11
   L-Aspartate 4-semialdehyde + NADP+ + Phosphate <-> 4-Phospho-L-aspartate + H+ + NADPH  (cytosol)
   Genes: WP_014232557.1 or WP_020334567.1

3. L-allo-threonine dehydrogenase, EC 1.1.1.381
   L-Allo-threonine + NADP+ <-> L-2-Amino-3-oxobutanoate + H+ + NADPH  (cytosol)
   Genes: WP_020334192.1 or WP_020335010.1

4. Homoserine dehydrogenase (NADPH), EC 1.1.1.3
   L-Homoserine + NADP+ <-> L-Aspartate 4-semialdehyde + H+ + NADPH  (cytosol)
   Genes: WP_020334621.1 or WP_020335910.1

5. Dihydrodipicolinate synthase
   L-Aspartate 4-semialdehyde + Pyruvate -> 2,3-Dihydrodipicolinate + H+ + 2 H2O  (cytosol)
   Genes: WP_020333621.1 or WP_020333881.1

6. Dihydrodipicolinate reductase (NADPH), EC 1.3.1.26
   2,3-Dihydrodipicolinate + H+ + NADPH -> NADP+ + 2,3,4,5-Tetrahydrodipicolinate  (cytosol)
   Genes: WP_020335893.1

7. Tetrahydrodipicolinate succinylase, EC 2.3.1.117
   H2O + Succinyl-CoA + 2,3,4,5-Tetrahydrodipicolinate -> CoA + N-Succinyl-2-L-amino-6-oxoheptanedioate  (cytosol)
   Genes: WP_014232822.1

8. Succinyldiaminopimelate transaminase, EC 2.6.1.17
   2-Oxoglutarate + N-Succinyl-LL-2,6-diaminoheptanedioate <-> L-Glutamate + N-Succinyl-2-L-amino-6-oxoheptanedioate  (cytosol)
   Genes: WP_014233192.1

9. Homoserine kinase, EC 2.7.1.39
   ATP + L-Homoserine -> ADP + H+ + O-Phospho-L-homoserine  (cytosol)
   Genes: WP_020335911.1

10. Threonine synthase, EC 4.2.3.1
   H2O + O-Phospho-L-homoserine -> Phosphate + L-Threonine  (cytosol)
   Genes: WP_020335912.1

11. Succinyl-diaminopimelate desuccinylase, EC 3.5.1.18
   H2O + N-Succinyl-LL-2,6-diaminoheptanedioate -> LL-2,6-Diaminoheptanedioate + Succinate  (cytosol)
   Genes: WP_020333618.1

12. Diaminopimelate epimerase, EC 5.1.1.7
   LL-2,6-Diaminoheptanedioate <-> Meso-2,6-Diaminoheptanedioate  (cytosol)
   Genes: WP_020334060.1

13. Diaminopimelate decarboxylase, EC 4.1.1.20
   Meso-2,6-Diaminoheptanedioate + H+ -> CO2 + L-Lysine  (cytosol)
   Genes: WP_020334062.1

Subsystem: Threonine and Lysine Metabolism